Transport reactions in Homo sapiens (part 20 of 22)
Subsystem of blankName (saracardoso/Metabolic_Models), a genome-scale metabolic model of Homo sapiens. It holds 4034 reactions and 586 genes.

3585. MAR05035
   uridine [cytosol] → uridine [extracellular]
   Genes: SLC29A1 or SLC29A2
   Evidence: PMID 12838422, 12006583, 14747464, 16595656, 17187757, 17279066, 7479738
   MetaNetX MNXR105165 Closed in the default model.

3586. MAR06351
   Na+ [extracellular] + uridine [extracellular] → Na+ [cytosol] + uridine [cytosol]
   Genes: SLC28A2 or SLC28A1
   Evidence: PMID 12856181, 10772724
   MetaNetX MNXR105167 Closed in the default model.

3587. MAR07719
   uridine [cytosol] ⇌ uridine [mitochondria]
   Genes: SLC29A1
   MetaNetX MNXR105165

3588. MAR08862
   uridine [cytosol] → uridine [nucleus]
   MetaNetX MNXR105165 Closed in the default model.

3589. MAR07718
   uridine [cytosol] → uridine [lysosome]
   Genes: SLC29A3
   MetaNetX MNXR105165 Closed in the default model.

3590. Uridine Transport in via Proton Symport Reversible
   H+ [extracellular] + uridine [extracellular] ⇌ H+ [cytosol] + uridine [cytosol]
   Genes: SLC28A3
   Rhea 29954, 29951; MetaNetX MNXR105166

3591. MAR06358
   2 Na+ [extracellular] + uridine [extracellular] → 2 Na+ [cytosol] + uridine [cytosol]
   Genes: SLC28A3
   Evidence: PMID 12856181
   MetaNetX MNXR105168 Closed in the default model.

3592. MAR05039
   deoxyadenosine [extracellular] + Na+ [extracellular] → deoxyadenosine [cytosol] + Na+ [cytosol]
   Genes: SLC28A1
   Evidence: PMID 12856181, 10772724
   MetaNetX MNXR105433 Closed in the default model.

3593. MAR06367
   deoxyadenosine [cytosol] → deoxyadenosine [extracellular]
   Genes: SLC29A1 or SLC29A2
   Evidence: PMID 12838422, 12006583, 14747464, 16595656, 17187757, 17279066, 7479738
   MetaNetX MNXR97081 Closed in the default model.

3594. MAR06363
   deoxyadenosine [extracellular] + 2 Na+ [extracellular] → deoxyadenosine [cytosol] + 2 Na+ [cytosol]
   Genes: SLC28A3
   Evidence: PMID 12856181 Closed in the default model.

3595. MAR05040
   deoxycytidine [extracellular] + Na+ [extracellular] → deoxycytidine [cytosol] + Na+ [cytosol]
   Genes: SLC28A1
   Evidence: PMID 12856181, 10772724
   MetaNetX MNXR105434 Closed in the default model.

3596. MAR06368
   deoxycytidine [cytosol] ⇌ deoxycytidine [extracellular]
   Genes: SLC29A1 or SLC29A2
   Evidence: PMID 12838422, 12006583, 14747464, 16595656, 17187757, 17279066, 7479738
   MetaNetX MNXR97208

3597. MAR06364
   deoxycytidine [extracellular] + 2 Na+ [extracellular] → deoxycytidine [cytosol] + 2 Na+ [cytosol]
   Genes: SLC28A3
   Evidence: PMID 12856181 Closed in the default model.

3598. MAR08475
   deoxycytidine [cytosol] ⇌ deoxycytidine [mitochondria]
   Genes: SLC29A1 or SLC29A2
   Evidence: PMID 12838422, 12006583, 14747464, 16595656, 17187757, 17279066, 7479738

3599. MAR08476
   deoxycytidine [cytosol] ⇌ deoxycytidine [nucleus]
   Genes: SLC29A1 or SLC29A2
   Evidence: PMID 12838422, 12006583, 14747464, 16595656, 17187757, 17279066, 7479738

3600. MAR05041
   deoxyguanosine [extracellular] + Na+ [extracellular] → deoxyguanosine [cytosol] + Na+ [cytosol]
   Genes: SLC28A2
   Evidence: PMID 12856181, 10772724
   MetaNetX MNXR105435 Closed in the default model.

3601. MAR06366
   deoxyguanosine [cytosol] → deoxyguanosine [extracellular]
   Genes: SLC29A1 or SLC29A2
   Evidence: PMID 12838422, 12006583, 14747464, 16595656, 17187757, 17279066, 7479738
   MetaNetX MNXR97324 Closed in the default model.

3602. MAR06359
   deoxyguanosine [extracellular] + 2 Na+ [extracellular] → deoxyguanosine [cytosol] + 2 Na+ [cytosol]
   Genes: SLC28A3
   Evidence: PMID 12856181 Closed in the default model.

3603. MAR04997
   deoxyguanosine [cytosol] → deoxyguanosine [mitochondria]
   Genes: SLC29A1 or SLC29A2
   Evidence: PMID 12006583, 16595656, 17187757, 3566277
   MetaNetX MNXR97324

3604. MAR05444
   ATP [cytosol] + H2O [cytosol] + S-glutathionyl-2-4-dinitrobenzene [cytosol] → ADP [cytosol] + H+ [cytosol] + Pi [cytosol] + S-glutathionyl-2-4-dinitrobenzene [extracellular]
   Genes: ABCC5
   MetaNetX MNXR105502 Closed in the default model.

3605. MAR05445
   ATP [cytosol] + H2O [cytosol] + S-glutathionyl-ethacrynic acid [cytosol] → ADP [cytosol] + H+ [cytosol] + Pi [cytosol] + S-glutathionyl-ethacrynic acid [extracellular]
   Genes: ABCC5
   MetaNetX MNXR105503 Closed in the default model.

3606. MAR05987
   Fe2+ [extracellular] + H+ [extracellular] → Fe2+ [cytosol] + H+ [cytosol]
   Genes: SLC11A1 or SLC11A2 or SLC40A1
   Evidence: PMID 14530970
   Rhea 29581, 29579; MetaNetX MNXR99505

3607. MAR09197
   Fe2+ [cytosol] → Fe2+ [extracellular]
   Genes: SLC40A1
   Rhea 28487, 28486

3608. MAR05420
   Fe2+ [cytosol] → Fe2+ [mitochondria]
   Genes: SLC25A37 or SLC25A28
   MetaNetX MNXR99501

3609. Transport of Iron (Fe2+), Mitochondrial
   Fe2+ [cytosol] + H+ [inner mitochondria] → Fe2+ [mitochondria] + H+ [mitochondria]
   Evidence: PMID 10383398, 12755454
   MetaNetX MNXR99501 Closed in the default model.

3610. MAR05989
   H+ [extracellular] + zinc [extracellular] → H+ [cytosol] + zinc [cytosol]
   Genes: SLC7A6 or SLC39A14 or SLC11A2 or SLC39A8 or SLC39A5 or SLC39A6 or SLC39A3 or SLC39A1 or SLC39A4 or SLC39A2 or SLC39A10
   Evidence: PMID 14530970
   MetaNetX MNXR105981

3611. MAR06370
   zinc [cytosol] → zinc [extracellular]
   Genes: SLC30A1
   Evidence: PMID 12748859
   MetaNetX MNXR105280

3612. MAR06059
   H+ [extracellular] + thiamin [extracellular] → H+ [cytosol] + thiamin [cytosol]
   Genes: SLC19A2 or SLC19A3
   Evidence: PMID 14770311
   MetaNetX MNXR104829 Closed in the default model.

3613. Transport of Thiamine
   ATP [cytosol] + H2O [cytosol] + thiamin [cytosol] → ADP [cytosol] + H+ [cytosol] + Pi [cytosol] + thiamin [extracellular]
   Evidence: PMID 10964259, 8254515
   MetaNetX MNXR104816

3614. Thiamine Transprot (Passive - Red Blood Cell)
   thiamin [extracellular] → thiamin [cytosol]
   Evidence: PMID 21749716
   MetaNetX MNXR104831 Closed in the default model.

3615. Thiamine Transport in via Proton Antiport
   H+ [cytosol] + thiamin [extracellular] ⇌ H+ [extracellular] + thiamin [cytosol]
   Genes: SLC19A2 or SLC19A3
   MetaNetX MNXR104829

3616. MAR06185
   HCO3- [cytosol] + prostaglandin D2 [extracellular] + S-glutathionyl-2-4-dinitrobenzene [cytosol] → HCO3- [extracellular] + prostaglandin D2 [cytosol] + S-glutathionyl-2-4-dinitrobenzene [extracellular]
   Genes: SLCO1B1
   Evidence: PMID 14579113, 11076396
   MetaNetX MNXR106176 Closed in the default model.

3617. MAR06200
   HCO3- [cytosol] + prostaglandin F2alpha [extracellular] + S-glutathionyl-2-4-dinitrobenzene [cytosol] → HCO3- [extracellular] + prostaglandin F2alpha [cytosol] + S-glutathionyl-2-4-dinitrobenzene [extracellular]
   Genes: SLCO1B1
   Evidence: PMID 14579113, 11076396
   MetaNetX MNXR106191 Closed in the default model.

3618. MAR06201
   HCO3- [cytosol] + prostaglandin F2alpha [extracellular] + S-glutathionyl-ethacrynic acid [cytosol] → HCO3- [extracellular] + prostaglandin F2alpha [cytosol] + S-glutathionyl-ethacrynic acid [extracellular]
   Genes: SLCO1B1
   Evidence: PMID 14579113, 11076396
   MetaNetX MNXR106192 Closed in the default model.

3619. MAR06354
   deoxyinosine [extracellular] + Na+ [extracellular] → deoxyinosine [cytosol] + Na+ [cytosol]
   Genes: SLC28A2 or SLC28A3
   Evidence: PMID 12856181, 10772724
   MetaNetX MNXR106296

3620. MAR06369
   deoxyinosine [cytosol] → deoxyinosine [extracellular]
   Genes: SLC29A1 or SLC29A2
   Evidence: PMID 12838422, 12006583, 14747464, 16595656, 17187757, 17279066, 7479738
   MetaNetX MNXR97466 Closed in the default model.

3621. MAR06365
   deoxyinosine [extracellular] + 2 Na+ [extracellular] → deoxyinosine [cytosol] + 2 Na+ [cytosol]
   Genes: SLC28A3
   Evidence: PMID 12856181 Closed in the default model.

3622. MAR06991
   nitrite [cytosol] ⇌ nitrite [extracellular]
   Rhea 28986, 28983

3623. Nitrite Dioxide Transport, Assumed Diffusion
   H+ [extracellular] + nitrite [extracellular] → H+ [cytosol] + nitrite [cytosol]
   Rhea 28982, 28979; MetaNetX MNXR101984 Closed in the default model.

3624. MAR07629, EC 3.6.3.8
   ATP [cytosol] + 2 Ca2+ [cytosol] + H2O [cytosol] → ADP [cytosol] + 2 Ca2+ [extracellular] + H+ [cytosol] + Pi [cytosol]
   Genes: ATP2C1 or ATP2B4 or ATP2C2 or ATP2B3 or ATP2B1 or ATP2A3 or ATP2B2 or ATP2A2 or ATP2A1
   MetaNetX MNXR96438 Closed in the default model.

3625. Na+/Ca2+-NH4+ Antiport
   Ca2+ [extracellular] + 4 Na+ [cytosol] + NH4+ [extracellular] → Ca2+ [cytosol] + 4 Na+ [extracellular] + NH4+ [cytosol]
   Genes: SLC24A1 or SLC24A2
   Evidence: PMID 10484410, 10662833, 11294880, 12379639, 14770312, 9478004
   MetaNetX MNXR101921 Closed in the default model.

3626. MAR07630
   Ca2+ [cytosol] + 3 Na+ [extracellular] → Ca2+ [extracellular] + 3 Na+ [cytosol]
   Genes: SLC8A3 or SLC8A2 or SLC8A1
   MetaNetX MNXR96461 Closed in the default model.

3627. Transport of Homocarnosine
   Ca2+ [cytosol] + H+ [extracellular] + homocarnosine [cytosol] ⇌ Ca2+ [extracellular] + H+ [cytosol] + homocarnosine [extracellular]
   Evidence: PMID 24514908

3628. Calcium (Ca+2) Transport via Diffusion (Extracellular to Cytosol)
   Ca2+ [extracellular] → Ca2+ [cytosol]
   Evidence: PMID 21749716
   MetaNetX MNXR96436 Closed in the default model.

3629. MAR07631
   Ca2+ [cytosol] + K+ [cytosol] + 4 Na+ [extracellular] → Ca2+ [extracellular] + K+ [extracellular] + 4 Na+ [cytosol]
   Genes: SLC24A1 or SLC24A4 or SLC24A2 or SLC24A3 or SLC24A5
   MetaNetX MNXR101920 Closed in the default model.

3630. MAR07632
   Ca2+ [cytosol] + 4 Na+ [extracellular] + NH3 [cytosol] → Ca2+ [extracellular] + 4 Na+ [cytosol] + NH3 [extracellular]
   Genes: SLC24A1 or SLC24A2
   MetaNetX MNXR101921 Closed in the default model.

3631. Ca ATPase, EC 3.6.3.6
   ATP [cytosol] + Ca2+ [cytosol] + H2O [cytosol] → ADP [cytosol] + Ca2+ [extracellular] + H+ [extracellular] + Pi [cytosol]
   Genes: ATP2B4 or ATP2B3 or ATP2B1 or ATP2B2
   Evidence: PMID 7876199, 8396145
   MetaNetX MNXR96438

3632. MAR07639
   D-aspartate [extracellular] + H+ [extracellular] + K+ [cytosol] + 3 Na+ [extracellular] → D-aspartate [cytosol] + H+ [cytosol] + K+ [extracellular] + 3 Na+ [cytosol]
   Genes: SLC1A3 or SLC1A6 or SLC1A1 or SLC1A2 or SLC1A7
   MetaNetX MNXR96082 Closed in the default model.

3633. MAR07640
   D-aspartate [cytosol] ⇌ D-aspartate [peroxisome]
   MetaNetX MNXR96081

3634. D-Aspartate Transport, Extracellular
   D-aspartate [cytosol] ⇌ D-aspartate [extracellular]
   MetaNetX MNXR96081

3635. MAR07650
   ATP [cytosol] + estradiol-17beta 3-glucuronide [cytosol] + H2O [cytosol] → ADP [cytosol] + estradiol-17beta 3-glucuronide [extracellular] + H+ [cytosol] + Pi [cytosol]
   Genes: ABCC4
   MetaNetX MNXR97953

3636. MAR07651
   estradiol-17beta 3-glucuronide [extracellular] + HCO3- [cytosol] → estradiol-17beta 3-glucuronide [cytosol] + HCO3- [extracellular]
   Genes: SLCO1A2 or SLCO4A1 or SLCO1B3 or SLCO1B1 or SLCO1C1
   MetaNetX MNXR97952

3637. MAR07649
   estradiol-17beta 3-glucuronide [cytosol] ⇌ estradiol-17beta 3-glucuronide [endoplasmic reticulum]
   Genes: SLCO1A2 or SLCO4A1 or SLCO1B3 or SLCO1B1 or SLCO1C1
   MetaNetX MNXR97954

3638. 17Beta-Estradiol 3-Glucosiduronic Acid Transport by ABCa8
   ATP [cytosol] + estradiol-17beta 3-glucuronide [extracellular] + H2O [cytosol] → ADP [cytosol] + estradiol-17beta 3-glucuronide [cytosol] + H+ [cytosol] + Pi [cytosol]
   Genes: ABCA8 Closed in the default model.

3639. MAR07666
   biotin [extracellular] + H+ [extracellular] → biotin [cytosol] + H+ [cytosol]
   Genes: SLC16A1
   MetaNetX MNXR96334

3640. MAR07665
   biotin [cytosol] → biotin [nucleus]
   Rhea 28461, 28458; MetaNetX MNXR96333 Closed in the default model.

3641. Release of Biotin Across the Basolatral Membrane
   biotin [cytosol] → biotin [extracellular]
   Evidence: PMID 1953660, 21749321
   Rhea 28459, 28458; MetaNetX MNXR96333

3642. MAR07667
   ATP [cytosol] + biotin [extracellular] + H2O [cytosol] + 2 Na+ [extracellular] → ADP [cytosol] + biotin [cytosol] + H+ [cytosol] + 2 Na+ [cytosol] + Pi [cytosol]
   Genes: SLC5A6
   MetaNetX MNXR96336 Closed in the default model.

3643. MAR09609
   biotin [extracellular] + 2 Na+ [extracellular] → biotin [cytosol] + 2 Na+ [cytosol]
   Genes: SLC5A6 Closed in the default model.

3644. Biotin Transport via Sodium Symport
   ATP [cytosol] + biotin [extracellular] + H2O [cytosol] + Na+ [extracellular] → ADP [cytosol] + biotin [cytosol] + H+ [cytosol] + Na+ [cytosol] + Pi [cytosol]
   Genes: SLC5A6
   Evidence: PMID 10329687, 10334869, 12646417, 15561972, 9516450
   MetaNetX MNXR96336 Closed in the default model.

3645. Biotin Uptake (Antiport)
   biotin [extracellular] + H+ [cytosol] → biotin [cytosol] + H+ [extracellular]
   Genes: SLC19A3
   Evidence: PMID 14770311, 15623830
   MetaNetX MNXR96337 Closed in the default model.

3646. MAR08015
   vitamin D3 [cytosol] → vitamin D3 [extracellular]
   MetaNetX MNXR105203

3647. MAR08076
   2 HCO3- [cytosol] + Na+ [cytosol] → 2 HCO3- [extracellular] + Na+ [extracellular]
   Genes: SLC4A7 or SLC4A4 or SLC4A9 or SLC4A5
   MetaNetX MNXR94798 Closed in the default model.

3648. MAR08077
   3 HCO3- [cytosol] + Na+ [cytosol] → 3 HCO3- [extracellular] + Na+ [extracellular]
   Genes: SLC4A7 or SLC4A4 or SLC4A9 or SLC4A5
   MetaNetX MNXR94894 Closed in the default model.

3649. MAR08364
   acetone [extracellular] + H+ [extracellular] → acetone [cytosol] + H+ [cytosol]
   Genes: SLC16A7 or SLC16A3 or SLC16A1
   MetaNetX MNXR95230

3650. MAR08365
   acetone [cytosol] + H+ [inner mitochondria] → acetone [mitochondria] + H+ [mitochondria]
   Genes: SLC16A1
   MetaNetX MNXR95230

3651. Free Diffusion
   acetone [mitochondria] → acetone [extracellular]
   Evidence: PMID 4358819

3652. MAR08635
   bilirubin [extracellular] + HCO3- [cytosol] → bilirubin [cytosol] + HCO3- [extracellular]
   Genes: SLCO1B1
   MetaNetX MNXR96261 Closed in the default model.

3653. MAR08922
   2 ATP [cytosol] + 2 H2O [cytosol] + 3 L-metanephrine [cytosol] → 2 ADP [cytosol] + 2 H+ [cytosol] + 3 L-metanephrine [extracellular] + 2 Pi [cytosol]
   MetaNetX MNXR101465

3654. Transport of Metanephrine
   L-metanephrine [extracellular] → L-metanephrine [cytosol]
   Evidence: PMID 24870542 Closed in the default model.

3655. Metanephrine Secretion via Secretory Vesicle (ATP Driven), EC 1.1.1.37
   ATP [cytosol] + H2O [cytosol] + L-metanephrine [cytosol] → ADP [cytosol] + H+ [cytosol] + L-metanephrine [extracellular] + Pi [cytosol]
   MetaNetX MNXR101465 Closed in the default model.

3656. MAR08923
   ATP [cytosol] + H2O [cytosol] + phylloquinone [extracellular] → ADP [cytosol] + H+ [cytosol] + phylloquinone [cytosol] + Pi [cytosol]
   MetaNetX MNXR102652 Closed in the default model.

3657. Transport of Vitamin K into Lymph
   phylloquinone [cytosol] → phylloquinone [extracellular]
   Evidence: PMID 18841274
   MetaNetX MNXR105205 Closed in the default model.

3658. MAR08929
   D-proline [extracellular] + H+ [extracellular] → D-proline [cytosol] + H+ [cytosol]
   Genes: SLC36A1
   MetaNetX MNXR103188 Closed in the default model.

3659. D-Proline Transport, Extracellular
   D-proline [cytosol] → D-proline [extracellular]
   MetaNetX MNXR103209 Closed in the default model.

3660. MAR08932
   HCO3- [cytosol] + prostaglandin D2 [extracellular] → HCO3- [extracellular] + prostaglandin D2 [cytosol]
   Genes: SLCO2A1
   MetaNetX MNXR103198 Closed in the default model.

3661. MAR09178
   etiocholanolone [cytosol] ⇌ etiocholanolone [extracellular]

3662. MAR09180
   D-ornithine [cytosol] → D-ornithine [extracellular] Closed in the default model.

3663. Transport of Ornithine, Extracellular Space
   D-ornithine [cytosol] + H+ [extracellular] ⇌ D-ornithine [extracellular] + H+ [cytosol]
   Evidence: PMID 12807890

3664. MAR09195
   creatinine [cytosol] ⇌ creatinine [extracellular]
   Genes: SLC22A2

3665. MAR09619
   creatinine [extracellular] + H+ [extracellular] → creatinine [cytosol] + H+ [cytosol]
   Genes: SLC47A1 or SLC47A2 Closed in the default model.

3666. MAR09649
   coproporphyrin I [cytosol] ⇌ coproporphyrin I [extracellular]

3667. Transport by OATP1B Carriers into Extracellular Space
   coproporphyrin I [extracellular] + HCO3- [cytosol] → coproporphyrin I [cytosol] + HCO3- [extracellular]
   Genes: SLCO1B3 or SLCO1B1
   Evidence: PMID 26383540 Closed in the default model.

3668. Transport by Atb Binding Cassette Transporter ABCc2 into Extracellular Space, EC 3.6.3.44
   ATP [cytosol] + coproporphyrin I [cytosol] + H2O [cytosol] → ADP [cytosol] + coproporphyrin I [extracellular] + H+ [cytosol] + Pi [cytosol]
   Genes: ABCC2
   Evidence: PMID 19656454 Closed in the default model.

3669. MAR09650
   coproporphyrin III [cytosol] ⇌ coproporphyrin III [extracellular]

3670. Transport by OATP1B Carriers into Extracellular Space, EC 3.6.3.44
   coproporphyrin III [extracellular] + HCO3- [cytosol] → coproporphyrin III [cytosol] + HCO3- [extracellular]
   Genes: SLCO1B3 or SLCO1B1 or SLCO2B1
   Evidence: PMID 26383540 Closed in the default model.

3671. Transport by Atb Binding Cassette Transporter ABCc2 into Extracellular Space
   ATP [cytosol] + coproporphyrin III [cytosol] + H2O [cytosol] → ADP [cytosol] + coproporphyrin III [extracellular] + H+ [cytosol] + Pi [cytosol]
   Genes: ABCC2 or ABCB6
   Evidence: PMID 19656454, 25573285 Closed in the default model.

3672. MAR02116
   vitamin D3 [cytosol] + H+ [inner mitochondria] → H+ [mitochondria] + vitamin D3 [mitochondria]
   Genes: FOSL1 Closed in the default model.

3673. Vitamin D3 Transport from Mitochondria
   vitamin D3 [mitochondria] → vitamin D3 [cytosol]
   MetaNetX MNXR105203 Closed in the default model.

3674. Vitamin D3 Transport in Mitochondria
   vitamin D3 [cytosol] → vitamin D3 [mitochondria]
   MetaNetX MNXR105203 Closed in the default model.

3675. MAR02127
   calcitriol [cytosol] ⇌ calcitriol [mitochondria]

3676. MAR02141, EC 1.14.13.126
   calcitriol + H+ + NADPH + O2 → calcitetrol + H2O + NADP+  (mitochondria)
   Genes: CYP24A1
   KEGG R09515

3677. MAR04743
   5-aminolevulinate [cytosol] ⇌ 5-aminolevulinate [mitochondria]
   Rhea 64819, 64816; MetaNetX MNXR95062

3678. MAR06332
   ATP [mitochondria] + dADP [cytosol] → ATP [cytosol] + dADP [mitochondria]
   Genes: SLC25A19
   Evidence: PMID 14598172
   MetaNetX MNXR97631

3679. MAR07804
   dADP [mitochondria] + dCDP [cytosol] ⇌ dADP [cytosol] + dCDP [mitochondria]
   Genes: SLC25A19
   MetaNetX MNXR97628

3680. MAR06335
   ADP [mitochondria] + dADP [cytosol] → ADP [cytosol] + dADP [mitochondria]
   Genes: SLC25A19
   Evidence: PMID 14598172
   MetaNetX MNXR97630

3681. MAR07806
   dADP [mitochondria] + dGDP [cytosol] ⇌ dADP [cytosol] + dGDP [mitochondria]
   Genes: SLC25A19
   MetaNetX MNXR97629

3682. MAR07812
   dADP [cytosol] + dUDP [mitochondria] ⇌ dADP [mitochondria] + dUDP [cytosol]
   Genes: SLC25A19
   MetaNetX MNXR97634

3683. MAR07820
   dADP [cytosol] + dTDP [mitochondria] ⇌ dADP [mitochondria] + dTDP [cytosol]
   Genes: SLC25A19
   MetaNetX MNXR97642

3684. MAR07831
   dADP [mitochondria] + dUTP [cytosol] → dADP [cytosol] + dUTP [mitochondria]
   Genes: SLC25A19
   MetaNetX MNXR97653

3685. MAR07838
   dADP [mitochondria] + dTTP [cytosol] → dADP [cytosol] + dTTP [mitochondria]
   Genes: SLC25A19
   MetaNetX MNXR97662

3686. MAR07844
   dADP [mitochondria] + dCTP [cytosol] → dADP [cytosol] + dCTP [mitochondria]
   Genes: SLC25A19
   MetaNetX MNXR97667

3687. MAR07847
   dADP [mitochondria] + dGTP [cytosol] → dADP [cytosol] + dGTP [mitochondria]
   Genes: SLC25A19
   MetaNetX MNXR97672

3688. MAR07854
   dADP [mitochondria] + dATP [cytosol] → dADP [cytosol] + dATP [mitochondria]
   Genes: SLC25A19
   MetaNetX MNXR97175

3689. MAR07808
   dTDP [cytosol] + dUDP [mitochondria] ⇌ dTDP [mitochondria] + dUDP [cytosol]
   Genes: SLC25A19
   MetaNetX MNXR97632

3690. MAR07818
   dGDP [cytosol] + dTDP [mitochondria] ⇌ dGDP [mitochondria] + dTDP [cytosol]
   Genes: SLC25A19
   MetaNetX MNXR97641

3691. MAR07810
   dGDP [cytosol] + dUDP [mitochondria] ⇌ dGDP [mitochondria] + dUDP [cytosol]
   Genes: SLC25A19
   MetaNetX MNXR97633

3692. MAR07824
   dCDP [mitochondria] + dGDP [cytosol] ⇌ dCDP [cytosol] + dGDP [mitochondria]
   Genes: SLC25A19
   MetaNetX MNXR97644

3693. MAR07814
   dCDP [cytosol] + dUDP [mitochondria] ⇌ dCDP [mitochondria] + dUDP [cytosol]
   Genes: SLC25A19
   MetaNetX MNXR97635

3694. MAR07822
   dCDP [cytosol] + dTDP [mitochondria] ⇌ dCDP [mitochondria] + dTDP [cytosol]
   Genes: SLC25A19
   MetaNetX MNXR97643

3695. MAR07830
   dATP [cytosol] + dCDP [mitochondria] → dATP [mitochondria] + dCDP [cytosol]
   Genes: SLC25A19
   MetaNetX MNXR97652

3696. MAR07825
   ADP [mitochondria] + dCDP [cytosol] → ADP [cytosol] + dCDP [mitochondria]
   Genes: SLC25A19
   MetaNetX MNXR97646

3697. MAR07832
   dCDP [mitochondria] + dUTP [cytosol] → dCDP [cytosol] + dUTP [mitochondria]
   Genes: SLC25A19
   MetaNetX MNXR97654

3698. MAR07826
   ATP [mitochondria] + dCDP [cytosol] → ATP [cytosol] + dCDP [mitochondria]
   Genes: SLC25A19
   MetaNetX MNXR97647

3699. MAR07840
   dCDP [mitochondria] + dTTP [cytosol] → dCDP [cytosol] + dTTP [mitochondria]
   Genes: SLC25A19
   MetaNetX MNXR97664

3700. MAR07841
   dCDP [mitochondria] + dCTP [cytosol] → dCDP [cytosol] + dCTP [mitochondria]
   Genes: SLC25A19
   MetaNetX MNXR97204

3701. MAR07852
   dCDP [mitochondria] + dGTP [cytosol] → dCDP [cytosol] + dGTP [mitochondria]
   Genes: SLC25A19
   MetaNetX MNXR97676

3702. MAR07815
   ATP [mitochondria] + dTDP [cytosol] → ATP [cytosol] + dTDP [mitochondria]
   Genes: SLC25A19
   MetaNetX MNXR97639

3703. MAR07827
   dTDP [mitochondria] + dUTP [cytosol] → dTDP [cytosol] + dUTP [mitochondria]
   Genes: SLC25A19
   MetaNetX MNXR97649

3704. MAR07816
   ADP [mitochondria] + dTDP [cytosol] → ADP [cytosol] + dTDP [mitochondria]
   Genes: SLC25A19
   MetaNetX MNXR97640

3705. MAR07836
   dTDP [mitochondria] + dTTP [cytosol] → dTDP [cytosol] + dTTP [mitochondria]
   Genes: SLC25A19
   MetaNetX MNXR97660

3706. MAR07856
   dTDP [cytosol] → dTDP [nucleus]
   MetaNetX MNXR97803 Closed in the default model.

3707. MAR07848
   dATP [cytosol] + dTDP [mitochondria] → dATP [mitochondria] + dTDP [cytosol]
   Genes: SLC25A19
   MetaNetX MNXR97673

3708. MAR07850
   dGTP [cytosol] + dTDP [mitochondria] → dGTP [mitochondria] + dTDP [cytosol]
   Genes: SLC25A19
   MetaNetX MNXR97675

3709. MAR06334
   ATP [mitochondria] + dUDP [cytosol] → ATP [cytosol] + dUDP [mitochondria]
   Genes: SLC25A19
   Evidence: PMID 14598172
   MetaNetX MNXR97637

3710. MAR07828
   dUDP [mitochondria] + dUTP [cytosol] → dUDP [cytosol] + dUTP [mitochondria]
   Genes: SLC25A19
   MetaNetX MNXR97650

3711. MAR06337
   ADP [mitochondria] + dUDP [cytosol] → ADP [cytosol] + dUDP [mitochondria]
   Genes: SLC25A19
   Evidence: PMID 14598172
   MetaNetX MNXR97636

3712. MAR07835
   dTTP [cytosol] + dUDP [mitochondria] → dTTP [mitochondria] + dUDP [cytosol]
   Genes: SLC25A19
   MetaNetX MNXR97659

3713. MAR07858
   dUDP [cytosol] ⇌ dUDP [nucleus]
   MetaNetX MNXR97812

3714. MAR07839
   dATP [cytosol] + dUDP [mitochondria] → dATP [mitochondria] + dUDP [cytosol]
   Genes: SLC25A19
   MetaNetX MNXR97663

3715. MAR07842
   dCTP [cytosol] + dUDP [mitochondria] → dCTP [mitochondria] + dUDP [cytosol]
   Genes: SLC25A19
   MetaNetX MNXR97665

3716. MAR07849
   dGTP [cytosol] + dUDP [mitochondria] → dGTP [mitochondria] + dUDP [cytosol]
   Genes: SLC25A19
   MetaNetX MNXR97674

3717. MAR07829
   dGDP [mitochondria] + dUTP [cytosol] → dGDP [cytosol] + dUTP [mitochondria]
   Genes: SLC25A19
   MetaNetX MNXR97651

3718. MAR06333
   ATP [mitochondria] + dGDP [cytosol] → ATP [cytosol] + dGDP [mitochondria]
   Genes: SLC25A19
   Evidence: PMID 14598172
   MetaNetX MNXR97648

3719. MAR07837
   dGDP [mitochondria] + dTTP [cytosol] → dGDP [cytosol] + dTTP [mitochondria]
   Genes: SLC25A19
   MetaNetX MNXR97661

3720. MAR06336
   ADP [mitochondria] + dGDP [cytosol] → ADP [cytosol] + dGDP [mitochondria]
   Genes: SLC25A19
   Evidence: PMID 14598172
   MetaNetX MNXR106294

3721. MAR07843
   dCTP [cytosol] + dGDP [mitochondria] → dCTP [mitochondria] + dGDP [cytosol]
   Genes: SLC25A19
   MetaNetX MNXR97666

3722. MAR07851
   dGDP [mitochondria] + dGTP [cytosol] → dGDP [cytosol] + dGTP [mitochondria]
   Genes: SLC25A19
   MetaNetX MNXR97327

3723. MAR07853
   dATP [cytosol] + dGDP [mitochondria] → dATP [mitochondria] + dGDP [cytosol]
   Genes: SLC25A19
   MetaNetX MNXR97677

3724. MAR09179
   D-ornithine [cytosol] → D-ornithine [peroxisome] Closed in the default model.

3725. Transport of Ornithine, Peroxisomal
   D-ornithine [peroxisome] + H+ [cytosol] ⇌ D-ornithine [cytosol] + H+ [peroxisome]
   Evidence: PMID 12807890

3726. MAR05424
   N-acetylneuraminate [cytosol] ⇌ N-acetylneuraminate [nucleus]
   Rhea 28994, 28991; MetaNetX MNXR95292

3727. MAR08828
   PI pool [cytosol] ⇌ PI pool [nucleus]
   MetaNetX MNXR102336

3728. MAR08894
   GMP [cytosol] → GMP [nucleus]
   MetaNetX MNXR100386 Closed in the default model.

3729. MAR07196
   H+ [cytosol] + N-acetylneuraminate [cytosol] ⇌ H+ [lysosome] + N-acetylneuraminate [lysosome]
   Genes: SLC17A5
   Rhea 28990, 28987; MetaNetX MNXR95291

3730. MAR07727
   GMP [cytosol] → GMP [lysosome] Closed in the default model.

3731. MAR07331
   GMP [cytosol] ⇌ GMP [Golgi apparatus]
   MetaNetX MNXR100386

3732. MAR07733
   GDP-L-fucose [cytosol] + GMP [Golgi apparatus] ⇌ GDP-L-fucose [Golgi apparatus] + GMP [cytosol]
   Genes: SLC35C1
   MetaNetX MNXR100089

3733. MAR01672
   7alpha-hydroxycholest-4-en-3-one [cytosol] → 7alpha-hydroxycholest-4-en-3-one [endoplasmic reticulum]
   Evidence: PMID 12543708
   MetaNetX MNXR105234 Closed in the default model.

3734. Active Transport
   7alpha-hydroxycholest-4-en-3-one [endoplasmic reticulum] + ATP [endoplasmic reticulum] + H2O [endoplasmic reticulum] → 7alpha-hydroxycholest-4-en-3-one [cytosol] + ADP [endoplasmic reticulum] + H+ [endoplasmic reticulum] + Pi [endoplasmic reticulum]
   Evidence: PMID 12543708
   MetaNetX MNXR105427 Closed in the default model.

3735. Transport of 7Alpha-Hydroxycholest-4-En-3-One, Active Transport
   7alpha-hydroxycholest-4-en-3-one [cytosol] + ATP [cytosol] + H2O [cytosol] → ADP [cytosol] + H+ [cytosol] + Pi [cytosol] + 7alpha-hydroxycholest-4-en-3-one [extracellular]
   Genes: ABCB11 or ABCC3 or ABCC11
   Evidence: PMID 19498215 Closed in the default model.

3736. Transport of 7Alpha-Hydroxycholest-4-En-3-One, Sodium Symport
   7alpha-hydroxycholest-4-en-3-one [cytosol] + Na+ [cytosol] → Na+ [extracellular] + 7alpha-hydroxycholest-4-en-3-one [extracellular]
   Genes: SLC10A1
   Evidence: PMID 19498215 Closed in the default model.

3737. MAR05203
   apoB100 [cytosol] → apoB100 [endoplasmic reticulum]
   Evidence: PMID 12006608 Closed in the default model.

3738. MAR05211
   apoE [cytosol] → apoE [endoplasmic reticulum]
   Evidence: PMID 12006608 Closed in the default model.

3739. MAR09177
   etiocholanolone [cytosol] ⇌ etiocholanolone [endoplasmic reticulum]

3740. Transport of 3Alpha-Hydroxy-5Beta-Androstan-17-One, Endoplasmatic Reticulum
   ATP [cytosol] + etiocholanolone [endoplasmic reticulum] + H2O [cytosol] → ADP [cytosol] + etiocholanolone [cytosol] + H+ [cytosol] + Pi [cytosol]
   Evidence: PMID 15290871 Closed in the default model.

3741. Transport of 3Alpha-Hydroxy-5Beta-Androstan-17-One, Extracellular
   ATP [cytosol] + etiocholanolone [cytosol] + H2O [cytosol] → ADP [cytosol] + etiocholanolone [extracellular] + H+ [cytosol] + Pi [cytosol]
   Genes: ABCB1
   Evidence: PMID 15290871 Closed in the default model.

3742. Transport of Pristanoyl Coenzyme A, Peroxisomal
   Pristanoyl Coenzyme A [peroxisome] → Pristanoyl Coenzyme A [cytosol]
   MetaNetX MNXR103184 Closed in the default model.

3743. Transport of Pristanoylcoa from Cytosol to Peroxisomes.
   ATP [cytosol] + H2O [cytosol] + Pristanoyl Coenzyme A [cytosol] → ADP [cytosol] + H+ [cytosol] + Pi [cytosol] + Pristanoyl Coenzyme A [peroxisome]
   Genes: ABCD3
   Evidence: PMID 11356164
   MetaNetX MNXR103183

3744. Phosphatidylserine Flippase
   ATP [cytosol] + H2O [cytosol] + PS-LD pool [extracellular] → ADP [cytosol] + H+ [cytosol] + Pi [cytosol] + PS-LD pool [cytosol]
   Genes: ATP8A1 or ATP10A
   Evidence: PMID 10198212, 10856717, 11353404
   MetaNetX MNXR103247 Closed in the default model.

3745. Phosphatidylserine Flippase
   ATP [cytosol] + H2O [cytosol] + PS-LD pool [cytosol] → ADP [cytosol] + H+ [cytosol] + Pi [cytosol] + PS-LD pool [mitochondria]
   Genes: ATP8A1 or ATP10A
   Evidence: PMID 10198212, 10856717, 11353404
   MetaNetX MNXR103249

3746. Transport of Phosphatidylserine, EC 2.7.8.8
   PS-LD pool [extracellular] ⇌ PS-LD pool [cytosol]
   MetaNetX MNXR103316

3747. Phosphatidylserine Transport by ABCa1
   ATP [cytosol] + H2O [cytosol] + PS-LD pool [cytosol] → ADP [cytosol] + H+ [cytosol] + Pi [cytosol] + PS-LD pool [extracellular]
   Genes: ABCA1 Closed in the default model.

3748. Cholesterol Ester Transporter
   cholesterol-ester pool [extracellular] ⇌ cholesterol-ester pool [cytosol]
   Evidence: PMID 12840657
   MetaNetX MNXR105236

3749. Transport of Cholesterol Ester
   cholesterol-ester pool [cytosol] → cholesterol-ester pool [extracellular] Closed in the default model.

3750. Free Diffusion
   HCO3- [cytosol] → HCO3- [mitochondria]
   Evidence: PMID 911815
   Rhea 28698, 28695; MetaNetX MNXR100484 Closed in the default model.

3751. Release of B12 by SIMPle Diffusion
   cobamide-coenzyme [cytosol] → cobamide-coenzyme [extracellular]
   MetaNetX MNXR96480

3752. Transport of Adenosylcobalamin into the Intestine
   cobamide-coenzyme [extracellular] → cobamide-coenzyme [cytosol]
   Genes: CUBN and CBLIF and AMN
   Evidence: PMID 19832808

3753. Transport of Glycylproline by the Apical Pept1 Amino Acid Transporters
   H+ [extracellular] + Glycylproline [extracellular] → H+ [cytosol] + Glycylproline [cytosol]
   Genes: SLC15A1
   Evidence: PMID 7858848, 14965252, 14977407, 10330047
   MetaNetX MNXR100359 Closed in the default model.

3754. Transport of Glycylproline
   Glycylproline [cytosol] ⇌ Glycylproline [extracellular]
   Evidence: PMID 24870542

3755. Transport of Leucylleucine by the Apical Pept1 Amino Acid Transporters
   H+ [extracellular] + Leucylleucine [extracellular] → H+ [cytosol] + Leucylleucine [cytosol]
   Genes: SLC15A1
   Evidence: PMID 7858848, 14965252, 14977407, 10330047
   MetaNetX MNXR101051 Closed in the default model.

3756. Transport of Leucylleucine, Reversible
   Leucylleucine [cytosol] ⇌ Leucylleucine [extracellular]
   Evidence: PMID 24870542

3757. Transport of Prolylglycine by the Apical Pept1 Amino Acid Transporters
   H+ [extracellular] + L-Prolinylglycine [extracellular] → H+ [cytosol] + L-Prolinylglycine [cytosol]
   Genes: SLC15A1
   Evidence: PMID 7858848, 14965252, 14977407, 10330047
   MetaNetX MNXR103189

3758. Transport of Prolylglycine
   L-Prolinylglycine [cytosol] → L-Prolinylglycine [extracellular]
   Evidence: PMID 24870542 Closed in the default model.

3759. Vitamin Transport by ABCa4
   ATP [cytosol] + H2O [cytosol] + retinal [extracellular] → ADP [cytosol] + H+ [cytosol] + Pi [cytosol] + retinal [cytosol]
   Genes: ABCA4 Closed in the default model.

3760. Transport of Retinal
   retinal [cytosol] ⇌ retinal [extracellular]
   Evidence: PMID 24870542

3761. Transport of O-Propanoylcarnitine
   Na+ [cytosol] + O-propanoylcarnitine [cytosol] → Na+ [extracellular] + O-propanoylcarnitine [extracellular]
   Genes: SLC22A5

3762. Transport of O-Propanoylcarnitine
   O-propanoylcarnitine [extracellular] → O-propanoylcarnitine [cytosol] Closed in the default model.

3763. Transport of O-Propanoylcarnitine, Sodium Symport
   O-propanoylcarnitine [cytosol] → O-propanoylcarnitine [extracellular] Closed in the default model.

3764. Transport of 6Z,9Z-Octadecadienoylcarnitine
   (6Z,9Z)-octadecadienoylcarnitine [cytosol] + Na+ [cytosol] → Na+ [extracellular] + (6Z,9Z)-octadecadienoylcarnitine [extracellular]
   Genes: SLC22A5 Closed in the default model.

3765. Transport of 6Z,9Z-Octadecadienoylcarnitine
   (6Z,9Z)-octadecadienoylcarnitine [extracellular] ⇌ (6Z,9Z)-octadecadienoylcarnitine [cytosol]

3766. Transport of L-Oleoylcarnitine
   Na+ [cytosol] + octadecenoylcarnitine(5) [cytosol] → Na+ [extracellular] + octadecenoylcarnitine(5) [extracellular]
   Genes: SLC22A5

3767. Transport of L-Oleoylcarnitine
   octadecenoylcarnitine(5) [extracellular] → octadecenoylcarnitine(5) [cytosol] Closed in the default model.

3768. Transport of O-Octadecanoyl-R-Carnitine
   Na+ [cytosol] + stearoylcarnitine [cytosol] → Na+ [extracellular] + stearoylcarnitine [extracellular]
   Genes: SLC22A5 Closed in the default model.

3769. Transport of O-Octadecanoyl-R-Carnitine
   stearoylcarnitine [extracellular] ⇌ stearoylcarnitine [cytosol]

3770. Transport of Palmitoleoyl-Carnitine
   Na+ [cytosol] + palmitoleoyl-carnitine [cytosol] → Na+ [extracellular] + palmitoleoyl-carnitine [extracellular]
   Genes: SLC22A5 Closed in the default model.

3771. Transport of Palmitoleoyl-Carnitine
   palmitoleoyl-carnitine [extracellular] → palmitoleoyl-carnitine [cytosol] Closed in the default model.

3772. Transport of Elaidic Carnitine, Sodium Symport, EC 3.1.1.4
   (9E)-octadecenoylcarnitine [cytosol] + Na+ [cytosol] → Na+ [extracellular] + (9E)-octadecenoylcarnitine [extracellular] Closed in the default model.

3773. Transport of Elaidic Carnitine
   (9E)-octadecenoylcarnitine [extracellular] ⇌ (9E)-octadecenoylcarnitine [cytosol]

3774. Transport of Elaidic Carnitine by Diffusion
   (9E)-octadecenoylcarnitine [cytosol] → (9E)-octadecenoylcarnitine [extracellular] Closed in the default model.

3775. Transport of Tetradecanoyl Carnitine, Sodium Symport, EC 3.1.1.4
   Na+ [cytosol] + tetradecenoylcarnitine(5) [cytosol] ⇌ Na+ [extracellular] + tetradecenoylcarnitine(5) [extracellular]

3776. Transport of Tetradecanoyl Carnitine
   tetradecenoylcarnitine(5) [extracellular] → tetradecenoylcarnitine(5) [cytosol] Closed in the default model.

3777. Transport of 12-Hydroperoxyeicosa-5, 8, 10, 14-Tetraenoate, by FATP, EC 3.1.1.4
   12(S)-HPETE [cytosol] + ATP [cytosol] + H2O [cytosol] → 12(S)-HPETE [extracellular] + ADP [cytosol] + H+ [cytosol] + Pi [cytosol]
   Evidence: PMID 9831619, 5555776, 23104810 Closed in the default model.

3778. Transport of 12-Hydroperoxyeicosa-5, 8, 10, 14-Tetraenoate, by Diffusion
   12(S)-HPETE [extracellular] → 12(S)-HPETE [cytosol]
   Evidence: PMID 17494091, 17164132, 8593700

3779. Transport of 15(S)-HPETE, Active Transport, EC 3.1.1.4
   15(S)-HPETE [cytosol] + ATP [cytosol] + H2O [cytosol] → ADP [cytosol] + H+ [cytosol] + Pi [cytosol] + 15(S)-HPETE [extracellular]
   Evidence: PMID 23104810 Closed in the default model.

3780. Transport of 15(S)-HPETE, Diffusion
   15(S)-HPETE [extracellular] → 15(S)-HPETE [cytosol]
   Evidence: PMID 17494091, 17164132, 8593700

3781. Transport of 5-Amino-4-Oxopentanoate, Proton Symport, EC 3.1.1.4
   5-aminolevulinate [cytosol] + 2 H+ [cytosol] ⇌ 2 H+ [extracellular] + 5-aminolevulinate [extracellular]
   Evidence: PMID 11752223

3782. 5-Aminolevulinate Transport in via Proton Symport
   H+ [extracellular] + 5-aminolevulinate [extracellular] → 5-aminolevulinate [cytosol] + H+ [cytosol]
   Evidence: PMID 21749716
   MetaNetX MNXR95061 Closed in the default model.

3783. Transport of 11, 12-EET, FATP
   11,12-EET [cytosol] + ATP [cytosol] + H2O [cytosol] → ADP [cytosol] + H+ [cytosol] + Pi [cytosol] + 11,12-EET [extracellular]
   Evidence: PMID 23104810

3784. Transport of 11, 12-EET, Diffusion
   11,12-EET [extracellular] → 11,12-EET [cytosol]
   Evidence: PMID 17494091, 17164132, 8593700 Closed in the default model.

3785. Transport of 14, 15-EET, Active Transport
   14,15-EET [cytosol] + ATP [cytosol] + H2O [cytosol] → ADP [cytosol] + H+ [cytosol] + Pi [cytosol] + 14,15-EET [extracellular]
   Evidence: PMID 9831619, 5555776, 23104810

3786. Transport of 14, 15-EET, Diffusion
   14,15-EET [extracellular] → 14,15-EET [cytosol]
   Evidence: PMID 17494091, 17164132, 8593700 Closed in the default model.

3787. Transport of 12S-HHT, FATP
   12(S)-HHT [cytosol] + ATP [cytosol] + H2O [cytosol] → ADP [cytosol] + H+ [cytosol] + Pi [cytosol] + 12(S)-HHT [extracellular]
   Evidence: PMID 24653705, 9831619, 5555776, 23104810

3788. Transport of 12S-HHT by Diffusion
   12(S)-HHT [extracellular] → 12(S)-HHT [cytosol]
   Evidence: PMID 17494091, 17164132, 8593700 Closed in the default model.

3789. Transport of 15-Hydroxy- (8Z, 11Z, 13E)-Eicosatrienoate, Active Transport
   15(S)-HETrE [cytosol] + ATP [cytosol] + H2O [cytosol] → ADP [cytosol] + H+ [cytosol] + Pi [cytosol] + 15(S)-HETrE [extracellular]
   Evidence: PMID 24653705, 9831619, 5555776, 23104810

3790. Transport of 15-Hydroxy- (8Z, 11Z, 13E)-Eicosatrienoate, Active
   ATP [cytosol] + H2O [cytosol] + 15(S)-HETrE [extracellular] → 15(S)-HETrE [cytosol] + ADP [cytosol] + H+ [cytosol] + Pi [cytosol]
   Genes: SLC27A5 or SLC27A6 or SLC27A1 or SLC27A2 or SLC27A3 or SLC27A4
   Evidence: PMID 16868315, 17901542, 16357361, 17495600 Closed in the default model.

3791. Transport of 15(S)-HEPE, Active Transport
   15(S)-HEPE [cytosol] + ATP [cytosol] + H2O [cytosol] → ADP [cytosol] + H+ [cytosol] + Pi [cytosol] + 15(S)-HEPE [extracellular]
   Evidence: PMID 24653705, 9831619, 5555776, 23104810 Closed in the default model.

3792. Transport of 15(S)-HEPE, Diffusion
   15(S)-HEPE [extracellular] → 15(S)-HEPE [cytosol]
   Evidence: PMID 17494091, 17164132, 8593700